ectoine biosynthesis in an organism or community that the file does not name
Subsystem of akk_GCF_018847135.1 (Zhangjyfree/fast-mic-manuscript), a genome-scale metabolic model of an organism or community that the file does not name. It holds 3 reactions and 3 genes.

1. ATP:L-aspartate 4-phosphotransferase, EC 2.7.2.4
   ATP + L-Aspartate ⇌ ADP + 4-Phospho-L-aspartate  (cytosol)
   Genes: NZ_CP072025_1_2230
   KEGG R00480; MetaNetX MNXR96085

2. L-Aspartate-4-semialdehyde:NADP+ oxidoreductase (phosphorylating), EC 1.2.1.11
   Phosphate + NADP + L-Aspartate4-semialdehyde ⇌ H+ + NADPH + 4-Phospho-L-aspartate  (cytosol)
   Genes: NZ_CP072025_1_1397
   KEGG R02291; MetaNetX MNXR96039

3. L-2,4-diaminobutyrate:2-oxoglutarate 4-aminotransferase, EC 2.6.1.76
   L-Glutamate + L-Aspartate4-semialdehyde ⇌ 2-Oxoglutarate + L-2,4-Diaminobutyrate  (cytosol)
   Genes: NZ_CP072025_1_551
   KEGG R06977; MetaNetX MNXR97074

Genes: NZ_CP072025_1_2230, NZ_CP072025_1_1397, NZ_CP072025_1_551